PV4_base (Unsaif/metabolic_modelling_advancements): Nucleotide Salvage Pathway
Organism: an organism or community that the file does not name
125 reactions and 70 genes.
The model file names no subsystems; reactions are grouped by the subsystem or pathway that their identifiers have in BiGG, VMH, KEGG or MetaCyc, so a group may be only a fragment of its pathway.

1. 2',3'-cyclic-nucleotide phosphodiesterase (UMP) (periplasm) (23PDE2pp), EC 3.1.4.16
   2',3'-Cyclic UMP + H2O => 3'-UMP + H+  (periplasm)
   Genes: WP_041407201.1

2. 3'-nucleotidase (UMP) (periplasm) (3NTD2pp), EC 3.1.3.6
   3'-UMP + H2O => Phosphate + Uridine  (periplasm)
   Genes: WP_041407201.1

3. 2',3'-cyclic-nucleotide phosphodiesterase (CMP) (periplasm) (23PDE4pp), EC 3.1.4.16
   2',3'-Cyclic CMP + H2O => 3'-cmp + H+  (periplasm)
   Genes: WP_041407201.1

4. 3'-nucleotidase (CMP) (periplasm) (3NTD4pp), EC 3.1.3.6
   3'-cmp + H2O => Cytidine + Phosphate  (periplasm)
   Genes: WP_041407201.1

5. 2',3'-cyclic-nucleotide phosphodiesterase (AMP) (periplasm) (23PDE7pp), EC 3.1.4.16
   2',3'-Cyclic AMP + H2O => 3'-AMP + H+  (periplasm)
   Genes: WP_041407201.1

6. 3'-nucleotidase (AMP) (periplasm) (3NTD7pp), EC 3.1.3.6
   3'-AMP + H2O => Adenosine + Phosphate  (periplasm)
   Genes: WP_041407201.1

7. 2',3'-cyclic-nucleotide phosphodiesterase (GMP) (periplasm) (23PDE9pp), EC 3.1.4.16
   2',3'-Cyclic GMP + H2O => 3'-GMP + H+  (periplasm)
   Genes: WP_041407201.1

8. 3'-nucleotidase (GMP) (periplasm) (3NTD9pp), EC 3.1.3.6
   3'-GMP + H2O => Guanosine + Phosphate  (periplasm)
   Genes: WP_041407201.1

9. Adenylate kinase (ADK1), EC 2.7.4.3
   AMP + ATP <=> 2 ADP  (cytosol)
   Genes: WP_011866028.1

10. Adentylate kinase (GTP) (ADK3), EC 2.7.4.4
   AMP + GTP <=> ADP + GDP  (cytosol)
   Genes: WP_011866028.1

11. Adenylate cyclase (ADNCYC), EC 4.6.1.1
   ATP => CAMP + Diphosphate  (cytosol)
   Genes: WP_011864125.1 or WP_011865316.1

12. 3',5'-cyclic-nucleotide phosphodiesterase (PDE1), EC 3.1.4.53
   CAMP + H2O => AMP + H+  (cytosol)
   Genes: WP_011864190.1 or WP_011865855.1

13. ADPribose diphosphatase (ADPRDP), EC 3.6.1.13
   ADPribose + H2O => AMP + 2 H+ + Alpha-D-Ribose 5-phosphate  (cytosol)
   Genes: WP_011863938.1 or WP_011864351.1

14. Ap4A synthetase (AP4AS), EC 2.7.7
   2 ATP + H+ => P1,P4-Bis(5'-adenosyl) tetraphosphate + Diphosphate  (cytosol)
   Genes: WP_011864618.1

15. Ap4A hydrolase (AP4AH), EC 3.6.1.41
   P1,P4-Bis(5'-adenosyl) tetraphosphate + H2O => 2 ADP + 2 H+  (cytosol)
   Genes: WP_011864683.1

16. ATP amine hydrolysis (spontaneous) (ATPHs), EC 3.5.4.18
   ATP + H+ + H2O => ITP + Ammonium  (cytosol)
   Genes: none (spontaneous)

17. Adentylate kinase (ITP) (ADK4)
   AMP + ITP <=> ADP + IDP  (cytosol)
   Genes: WP_011866028.1

18. Nucleoside-triphosphatase (ITP) (NTP10), EC 3.6.1.5
   H2O + ITP => H+ + IDP + Phosphate  (cytosol)
   Genes: WP_011864544.1 or WP_041406337.1

19. Nucleoside triphosphate pyrophosphorylase (itp) (NTPP9), EC 3.6.1.8
   H2O + ITP => H+ + IMP + Diphosphate  (cytosol)
   Genes: WP_041407003.1

20. 5'-nucleotidase (IMP) (NTD11), EC 3.1.3.5
   H2O + IMP => Inosine + Phosphate  (cytosol)
   Genes: WP_011865012.1 or WP_011865933.1

21. Insosine kinase (INSK), EC 2.7.1.73
   ATP + Inosine => ADP + H+ + IMP  (cytosol)
   Genes: WP_011866026.1

22. Purine-nucleoside phosphorylase (Inosine) (PUNP5), EC 2.4.2.15
   Inosine + Phosphate <=> Hypoxanthine + Alpha-D-Ribose 1-phosphate  (cytosol)
   Genes: WP_011866609.1

23. Hypoxanthine dehydrogenase (HXAND), EC 1.17.1.4
   H2O + Hypoxanthine + NAD+ => H+ + NADH + Xanthine  (cytosol)
   Genes: WP_011866063.1 or WP_011866064.1 or WP_011866066.1

24. Purine-nucleoside phosphorylase (Xanthosine) (PUNP7), EC 2.4.2.1
   Phosphate + Xanthosine <=> Alpha-D-Ribose 1-phosphate + Xanthine  (cytosol)
   Genes: WP_011866609.1

25. Purine-nucleoside phosphorylase (Adenosine) (PUNP1), EC 2.4.2.1
   Adenosine + Phosphate <=> Adenine + Alpha-D-Ribose 1-phosphate  (cytosol)
   Genes: WP_011866609.1

26. Adenine phosphoribosyltransferase (ADPT), EC 2.4.2.8
   Adenine + 5-Phospho-alpha-D-ribose 1-diphosphate => AMP + Diphosphate  (cytosol)
   Genes: WP_041406646.1

27. Purine-nucleoside phosphorylase (Deoxyadenosine) (PUNP2), EC 2.4.2.1
   Deoxyadenosine + Phosphate <=> 2-Deoxy-D-ribose 1-phosphate + Adenine  (cytosol)
   Genes: WP_011866609.1

28. Deoxyuridine phosphorylase (DURIPP), EC 2.4.2.4
   Deoxyuridine + Phosphate <=> 2-Deoxy-D-ribose 1-phosphate + Uracil  (cytosol)
   Genes: WP_011866609.1 or WP_011866611.1

29. Purine-nucleoside phosphorylase (Deoxyguanosine) (PUNP4), EC 2.4.2.4
   Deoxyguanosine + Phosphate <=> 2-Deoxy-D-ribose 1-phosphate + Guanine  (cytosol)
   Genes: WP_011866609.1

30. Purine-nucleoside phosphorylase (Deoxyinosine) (PUNP6), EC 2.4.2.4
   Deoxyinosine + Phosphate <=> 2-Deoxy-D-ribose 1-phosphate + Hypoxanthine  (cytosol)
   Genes: WP_011866609.1

31. Thymidine phosphorylase (TMDPP), EC 2.4.2.4
   Phosphate + Thymidine <=> 2-Deoxy-D-ribose 1-phosphate + Thymine  (cytosol)
   Genes: WP_011866611.1

32. Hypoxanthine phosphoribosyltransferase (Hypoxanthine) (HXPRT), EC 2.4.2.8
   Hypoxanthine + 5-Phospho-alpha-D-ribose 1-diphosphate => IMP + Diphosphate  (cytosol)
   Genes: WP_011864639.1 or WP_011866938.1

33. Guanine phosphoribosyltransferase (GUAPRT), EC 2.4.2.8
   Guanine + 5-Phospho-alpha-D-ribose 1-diphosphate => GMP + Diphosphate  (cytosol)
   Genes: WP_011864639.1 or WP_011866938.1

34. Guanylate kinase (GMP:ATP) (GK1), EC 2.7.4.8
   ATP + GMP <=> ADP + GDP  (cytosol)
   Genes: WP_011867292.1

35. 5'-nucleotidase (GMP) (NTD9), EC 3.1.3.5
   GMP + H2O => Guanosine + Phosphate  (cytosol)
   Genes: WP_011865012.1 or WP_011865087.1 or WP_011865933.1

36. Guanosine kinase (GSNK), EC 2.7.1.73
   ATP + Guanosine => ADP + GMP + H+  (cytosol)
   Genes: WP_011866026.1

37. Purine-nucleoside phosphorylase (Guanosine) (PUNP3), EC 2.4.2.15
   Guanosine + Phosphate <=> Guanine + Alpha-D-Ribose 1-phosphate  (cytosol)
   Genes: WP_011866609.1

38. Pyrimidine-nucleoside phosphorylase (uracil) (PYNP2r), EC 2.4.2.3
   Phosphate + Uridine <=> Alpha-D-Ribose 1-phosphate + Uracil  (cytosol)
   Genes: WP_011867186.1

39. Uracil phosphoribosyltransferase (UPPRT), EC 2.4.2.9
   5-Phospho-alpha-D-ribose 1-diphosphate + Uracil => Diphosphate + UMP  (cytosol)
   Genes: WP_011865313.1

40. 5'-nucleotidase (UMP) (NTD2), EC 3.1.3.5
   H2O + UMP => Phosphate + Uridine  (cytosol)
   Genes: WP_011864169.1 or WP_011865012.1 or WP_011865087.1 or WP_011865933.1

41. Uridine kinase (GTP:Uridine) (URIK2), EC 2.7.1.48
   GTP + Uridine => GDP + H+ + UMP  (cytosol)
   Genes: WP_011865374.1

42. UMP kinase (UMPK), EC 2.7.4.4
   ATP + UMP <=> ADP + UDP  (cytosol)
   Genes: WP_011865751.1 or WP_011866430.1

43. Xanthine dehydrogenase (XAND), EC 1.17.1.4
   H2O + NAD+ + Xanthine => H+ + NADH + Urate  (cytosol)
   Genes: WP_011866063.1 or WP_011866064.1 or WP_011866066.1

44. Xanthine phosphoribosyltransferase (XPPT), EC 2.4.2.8
   5-Phospho-alpha-D-ribose 1-diphosphate + Xanthine => Diphosphate + Xanthosine 5'-phosphate  (cytosol)
   Genes: WP_011864639.1

45. 5'-nucleotidase (XMP) (NTD10), EC 3.1.3.5
   H2O + Xanthosine 5'-phosphate => Phosphate + Xanthosine  (cytosol)
   Genes: WP_011865012.1 or WP_011865087.1 or WP_011865933.1

46. Cytidylate kinase (CMP) (CYTK1), EC 2.7.4.25
   ATP + CMP <=> ADP + CDP  (cytosol)
   Genes: WP_011865751.1

47. Nucleoside-diphosphate kinase (ATP:CDP) (NDPK3), EC 2.7.4.6
   ATP + CDP <=> ADP + CTP  (cytosol)
   Genes: WP_011866028.1 or WP_011866107.1

48. Nucleoside-triphosphatase (CTP) (NTP5), EC 3.6.1.5
   CTP + H2O => CDP + H+ + Phosphate  (cytosol)
   Genes: WP_041406337.1

49. Ribonucleoside-diphosphate reductase (CDP) (RNDR3), EC 1.17.4.1
   CDP + Reduced thioredoxin => DCDP + H2O + Oxidized thioredoxin  (cytosol)
   Genes: WP_011864144.1 or (WP_011865743.1 and WP_011865744.1) or (WP_011864144.1 and WP_011865743.1 and WP_011865744.1) or (WP_011865743.1 and WP_011865744.1 and WP_041407136.1)

50. Cytidylate kinase (dCMP) (CYTK2), EC 2.7.4.25
   ATP + DCMP <=> ADP + DCDP  (cytosol)
   Genes: WP_011865751.1

51. Nucleoside-diphosphate kinase (ATP:dCDP) (NDPK7), EC 2.7.4.6
   ATP + DCDP <=> ADP + DCTP  (cytosol)
   Genes: WP_011866028.1 or WP_011866107.1

52. DCTP deaminase (DCTPD), EC 3.5.4.13
   DCTP + H+ + H2O => DUTP + Ammonium  (cytosol)
   Genes: WP_011865375.1 or WP_011866851.1

53. DUTP diphosphatase (DUTPDP), EC 3.6.1.23
   DUTP + H2O => DUMP + H+ + Diphosphate  (cytosol)
   Genes: WP_011867278.1

54. 5'-nucleotidase (dUMP) (NTD1), EC 3.1.3.89
   DUMP + H2O => Deoxyuridine + Phosphate  (cytosol)
   Genes: WP_011864169.1 or WP_011865012.1 or WP_011865087.1 or WP_011865711.1 or WP_011865933.1

55. Deoxyuridine kinase (ATP:Deoxyuridine) (DURIK1), EC 2.7.1.21
   ATP + Deoxyuridine => ADP + DUMP + H+  (cytosol)
   Genes: WP_011866376.1

56. Thymidylate synthase (TMDS), EC 2.1.1.45
   DUMP + 5,10-Methylenetetrahydrofolate => 7,8-Dihydrofolate + DTMP  (cytosol)
   Genes: WP_011864845.1 or WP_011865740.1

57. DTMP kinase (DTMPK), EC 2.7.4.9
   ATP + DTMP <=> ADP + DTDP  (cytosol)
   Genes: WP_011865378.1

58. Nucleoside-diphosphate kinase (ATP:dTDP) (NDPK4), EC 2.7.4.6
   ATP + DTDP <=> ADP + DTTP  (cytosol)
   Genes: WP_011866028.1 or WP_011866107.1

59. Nucleoside triphosphate pyrophosphorylase (dttp) (NTPP7), EC 3.6.1.19
   DTTP + H2O => DTMP + H+ + Diphosphate  (cytosol)
   Genes: WP_011865005.1

60. 5'-nucleotidase (dTMP) (NTD5), EC 3.1.3.89
   DTMP + H2O => Phosphate + Thymidine  (cytosol)
   Genes: WP_011864169.1 or WP_011865012.1 or WP_011865087.1 or WP_011865711.1 or WP_011865933.1

61. Thymidine kinase (ATP:thymidine) (TMDK1), EC 2.7.1.21
   ATP + Thymidine => ADP + DTMP + H+  (cytosol)
   Genes: WP_011866376.1

62. Uridylate kinase (dUMP) (URIDK2r), EC 2.7.4.9
   ATP + DUMP <=> ADP + DUDP  (cytosol)
   Genes: WP_011866430.1

63. Nucleoside-diphosphate kinase (ATP:dUDP) (NDPK6), EC 2.7.4.6
   ATP + DUDP <=> ADP + DUTP  (cytosol)
   Genes: WP_011866028.1 or WP_011866107.1

64. Nucleoside triphosphate pyrophosphorylase (dctp) (NTPP3), EC 3.6.1.65
   DCTP + H2O => DCMP + H+ + Diphosphate  (cytosol)
   Genes: WP_011865005.1

65. 5'-nucleotidase (dCMP) (NTD3), EC 3.1.3.89
   DCMP + H2O => Deoxycytidine + Phosphate  (cytosol)
   Genes: WP_011865012.1 or WP_011865087.1 or WP_011865711.1 or WP_011865933.1

66. Deoxycytidine deaminase (DCYTD), EC 3.5.4.5
   Deoxycytidine + H+ + H2O => Deoxyuridine + Ammonium  (cytosol)
   Genes: WP_011865409.1

67. Nucleoside triphosphate pyrophosphorylase (ctp) (NTPP4), EC 3.6.1.8
   CTP + H2O => CMP + H+ + Diphosphate  (cytosol)
   Genes: WP_011865005.1

68. Ribonucleoside triphosphate reductase  CTP (RNTR3), EC 1.17.4.2
   CTP + Reduced thioredoxin => DCTP + H2O + Oxidized thioredoxin  (cytosol)
   Genes: WP_011866246.1 or WP_041407136.1

69. Ribonucleoside-triphosphate reductase (CTP) (flavodoxin) (RNTR3c)
   CTP + Flavodoxin (reduced) - obsolete => DCTP + H2O + Flavodoxin (oxidized) - obsolete  (cytosol)
   Genes: (WP_011865715.1 and WP_011866246.1) or (WP_011864664.1 and WP_011865715.1 and WP_011866245.1 and WP_011866246.1)

70. Ribonucleoside-triphosphate reductase (CTP) (flavodoxin) (RNTR3c2)
   CTP + 2 Flavodoxin reduced + 2 H+ => DCTP + 2 Flavodoxin semi oxidized + H2O  (cytosol)
   Genes: (WP_011865715.1 and WP_011866246.1) or (WP_011864664.1 and WP_011865715.1 and WP_011866245.1 and WP_011866246.1)

71. Diguanylate cyclase (DGUNC)
   2 GTP => 2 Diphosphate + Cyclic diguanosine monophosphate  (cytosol)
   Genes: WP_011864242.1 or WP_011864258.1 or WP_011864619.1 or WP_011865480.1 or WP_011865775.1 or WP_011865838.1 or WP_011865878.1 or WP_011866415.1 or WP_011866797.1 or WP_011866819.1 or WP_011867177.1 or WP_011867224.1 or WP_011867247.1 or WP_011867584.1

72. GTP amine hydrolysis (spontaneous) (GTPHs)
   GTP + H+ + H2O => Ammonium + XTP  (cytosol)
   Genes: none (spontaneous)

73. Nucleoside triphosphate pyrophosphorylase (xtp) (NTPP11), EC 3.6.1.66
   H2O + XTP => H+ + Diphosphate + Xanthosine 5'-phosphate  (cytosol)
   Genes: WP_041407003.1

74. Linear diguanylate phosphodiesterase (LDGUNPD)
   H2O + 5-Phosphoguanylyl(3->5)guanosine => 2 GMP + H+  (cytosol)

75. Nucleoside-diphosphate kinase (ATP:GDP) (NDPK1), EC 2.7.4.6
   ATP + GDP <=> ADP + GTP  (cytosol)
   Genes: WP_011866028.1 or WP_011866107.1

76. Nucleoside-diphosphate kinase (ATP:UDP) (NDPK2), EC 2.7.4.6
   ATP + UDP <=> ADP + UTP  (cytosol)
   Genes: WP_011866028.1 or WP_011866107.1

77. Nucleoside triphosphate pyrophosphorylase (utp) (NTPP8), EC 3.6.1.8
   H2O + UTP => H+ + Diphosphate + UMP  (cytosol)
   Genes: WP_011865005.1

78. Ribonucleoside triphosphate reductase  UTP (RNTR4), EC 1.17.4.2
   Reduced thioredoxin + UTP => DUTP + H2O + Oxidized thioredoxin  (cytosol)
   Genes: WP_011866246.1 or WP_041407136.1

79. Ribonucleoside-triphosphate reductase (UTP) (flavodoxin) (RNTR4c)
   UTP + Flavodoxin (reduced) - obsolete => DUTP + H2O + Flavodoxin (oxidized) - obsolete  (cytosol)
   Genes: (WP_011865715.1 and WP_011866246.1) or (WP_011864664.1 and WP_011865715.1 and WP_011866245.1 and WP_011866246.1)

80. Ribonucleoside-triphosphate reductase (UTP) (flavodoxin) (RNTR4c2)
   2 Flavodoxin reduced + 2 H+ + UTP => DUTP + 2 Flavodoxin semi oxidized + H2O  (cytosol)
   Genes: (WP_011865715.1 and WP_011866246.1) or (WP_011864664.1 and WP_011865715.1 and WP_011866245.1 and WP_011866246.1)

81. Nicotinate-nucleotide adenylyltransferase (NNATr), EC 2.7.7.18
   ATP + H+ + Nicotinate D-ribonucleotide <=> Deamino-NAD+ + Diphosphate  (cytosol)
   Genes: WP_011866729.1

82. 5'-nucleotidase (XMP) (NTD10pp), EC 3.1.3.5
   H2O + Xanthosine 5'-phosphate => Phosphate + Xanthosine  (periplasm)
   Genes: WP_011865933.1

83. 5'-nucleotidase (IMP) (NTD11pp), EC 3.1.3.5
   H2O + IMP => Inosine + Phosphate  (periplasm)
   Genes: WP_011865933.1

84. 5'-nucleotidase (dIMP) (periplasm) (NTD12pp)
   DIMP + H2O => Deoxyinosine + Phosphate  (periplasm)
   Genes: WP_011865933.1

85. 5'-nucleotidase (dUMP) (NTD1pp), EC 3.1.3.89
   DUMP + H2O => Deoxyuridine + Phosphate  (periplasm)
   Genes: WP_011865933.1

86. 5'-nucleotidase (UMP) (NTD2pp), EC 3.1.3.5
   H2O + UMP => Phosphate + Uridine  (periplasm)
   Genes: WP_011865933.1

87. 5'-nucleotidase (dCMP) (NTD3pp), EC 3.1.3.89
   DCMP + H2O => Deoxycytidine + Phosphate  (periplasm)
   Genes: WP_011865933.1

88. 5'-nucleotidase (CMP) (NTD4), EC 3.1.3.91
   CMP + H2O => Cytidine + Phosphate  (cytosol)
   Genes: WP_011865012.1 or WP_011865087.1 or WP_011865933.1

89. Cytidine deaminase (CYTD), EC 3.5.4.5
   Cytidine + H+ + H2O => Ammonium + Uridine  (cytosol)
   Genes: WP_011865409.1

90. Cytidine kinase (GTP) (CYTDK2), EC 2.7.1.48
   Cytidine + GTP => CMP + GDP + H+  (cytosol)
   Genes: WP_011865374.1

91. 5'-nucleotidase (CMP) (NTD4pp), EC 3.1.3.91
   CMP + H2O => Cytidine + Phosphate  (periplasm)
   Genes: WP_011865933.1

92. 5'-nucleotidase (dTMP) (NTD5pp), EC 3.1.3.89
   DTMP + H2O => Phosphate + Thymidine  (periplasm)
   Genes: WP_011865933.1

93. 5'-nucleotidase (dAMP) (NTD6pp), EC 3.1.3.89
   DAMP + H2O => Deoxyadenosine + Phosphate  (periplasm)
   Genes: WP_011865933.1

94. 5'-nucleotidase (AMP) (NTD7), EC 3.1.3.5
   AMP + H2O => Adenosine + Phosphate  (cytosol)
   Genes: WP_011865012.1 or WP_011865087.1 or WP_011865933.1

95. Adenosine deaminase (ADA), EC 3.5.4.4
   Adenosine + H+ + H2O => Inosine + Ammonium  (cytosol)
   Genes: WP_011867515.1

96. Adenosine kinase (ADNK1), EC 2.7.1.74
   Adenosine + ATP => ADP + AMP + H+  (cytosol)
   Genes: WP_011866028.1

97. 5'-nucleotidase (AMP) (NTD7pp), EC 3.1.3.5
   AMP + H2O => Adenosine + Phosphate  (periplasm)
   Genes: WP_011865933.1

98. 5'-nucleotidase (dGMP) (NTD8pp), EC 3.1.3.89
   DGMP + H2O => Deoxyguanosine + Phosphate  (periplasm)
   Genes: WP_011865933.1

99. 5'-nucleotidase (GMP) (NTD9pp), EC 3.1.3.5
   GMP + H2O => Guanosine + Phosphate  (periplasm)
   Genes: WP_011865933.1

100. Nucleoside-triphosphatase (GTP) (NTP3), EC 3.6.5.6
   GTP + H2O => GDP + H+ + Phosphate  (cytosol)
   Genes: WP_041406337.1

101. Nucleoside triphosphate pyrophosphorylase (gtp) (NTPP2), EC 3.6.1.8
   GTP + H2O => GMP + H+ + Diphosphate  (cytosol)
   Genes: WP_011865005.1 or WP_011867240.1

102. Nucleoside triphosphate pyrophosphorylase (atp) (NTPP6), EC 3.6.1.8
   ATP + H2O => AMP + H+ + Diphosphate  (cytosol)
   Genes: WP_011865005.1

103. Nucleoside triphosphate tripolyhydrolase (NTPTP2)
   GTP + H2O => Guanosine + Inorganic triphosphate  (cytosol)
   Genes: WP_011865710.1

104. Ribonucleoside-diphosphate reductase (ADP) (RNDR1), EC 1.17.4.1
   ADP + Reduced thioredoxin => DADP + H2O + Oxidized thioredoxin  (cytosol)
   Genes: WP_011864144.1 or (WP_011865743.1 and WP_011865744.1) or (WP_011864144.1 and WP_011865743.1 and WP_011865744.1) or (WP_011865743.1 and WP_011865744.1 and WP_041407136.1)

105. Deoxyadenylate kinase (DADK), EC 2.7.4.3
   ATP + DAMP <=> ADP + DADP  (cytosol)
   Genes: WP_011864812.1 or WP_011866028.1

106. Nucleoside-diphosphate kinase (ATP:dADP) (NDPK8), EC 2.7.4.6
   ATP + DADP <=> ADP + DATP  (cytosol)
   Genes: WP_011866028.1 or WP_011866107.1

107. DATP amine hydrolysis (spontaneous) (DATPHs)
   DATP + H+ + H2O => DITP + Ammonium  (cytosol)
   Genes: none (spontaneous)

108. Nucleoside triphosphate pyrophosphorylase (ditp) (NTPP10), EC 3.6.1.66
   DITP + H2O => DIMP + H+ + Diphosphate  (cytosol)
   Genes: WP_041407003.1

109. 5'-nucleotidase (dIMP) (NTD12)
   DIMP + H2O => Deoxyinosine + Phosphate  (cytosol)
   Genes: WP_011865012.1 or WP_011865711.1

110. Nucleoside triphosphate pyrophosphorylase (datp) (NTPP5), EC 3.6.1.19
   DATP + H2O => DAMP + H+ + Diphosphate  (cytosol)
   Genes: WP_011865005.1

111. 5'-nucleotidase (dAMP) (NTD6), EC 3.1.3.89
   DAMP + H2O => Deoxyadenosine + Phosphate  (cytosol)
   Genes: WP_011865012.1 or WP_011865087.1 or WP_011865711.1 or WP_011865933.1

112. Deoxyadenosine deaminase (DADA), EC 3.5.4.4
   Deoxyadenosine + H+ + H2O => Deoxyinosine + Ammonium  (cytosol)
   Genes: WP_011867515.1

113. Ribonucleoside-diphosphate reductase (GDP) (RNDR2), EC 1.17.4.1
   GDP + Reduced thioredoxin => DGDP + H2O + Oxidized thioredoxin  (cytosol)
   Genes: WP_011864144.1 or (WP_011865743.1 and WP_011865744.1) or (WP_011864144.1 and WP_011865743.1 and WP_011865744.1) or (WP_011865743.1 and WP_011865744.1 and WP_041407136.1)

114. Deoxyguanylate kinase (dGMP:ATP) (DGK1), EC 2.7.4.8
   ATP + DGMP <=> ADP + DGDP  (cytosol)
   Genes: WP_011867292.1

115. Nucleoside-diphosphate kinase (ATP:dGDP) (NDPK5), EC 2.7.4.6
   ATP + DGDP <=> ADP + DGTP  (cytosol)
   Genes: WP_011866028.1 or WP_011866107.1

116. Nucleoside triphosphate pyrophosphorylase (dgtp) (NTPP1), EC 3.6.1.19
   DGTP + H2O => DGMP + H+ + Diphosphate  (cytosol)
   Genes: WP_011865005.1 or WP_011867240.1

117. 5'-nucleotidase (dGMP) (NTD8), EC 3.1.3.89
   DGMP + H2O => Deoxyguanosine + Phosphate  (cytosol)
   Genes: WP_011865012.1 or WP_011865087.1 or WP_011865711.1 or WP_011865933.1

118. Nucleoside triphosphate tripolyhydrolase (NTPTP1), EC 3.1.5.1
   DGTP + H2O => Deoxyguanosine + Inorganic triphosphate  (cytosol)
   Genes: WP_011865710.1

119. Ribonucleoside-diphosphate reductase (UDP) (RNDR4), EC 1.17.4.1
   Reduced thioredoxin + UDP => DUDP + H2O + Oxidized thioredoxin  (cytosol)
   Genes: WP_011864144.1 or (WP_011865743.1 and WP_011865744.1) or (WP_011864144.1 and WP_011865743.1 and WP_011865744.1) or (WP_011865743.1 and WP_011865744.1 and WP_041407136.1)

120. Ribonucleoside triphosphate reductase  ATP (RNTR1), EC 1.17.4.2
   ATP + Reduced thioredoxin => DATP + H2O + Oxidized thioredoxin  (cytosol)
   Genes: WP_011866246.1 or WP_041407136.1

121. Ribonucleoside-triphosphate reductase (ATP) (flavodoxin) (RNTR1c)
   ATP + Flavodoxin (reduced) - obsolete => DATP + H2O + Flavodoxin (oxidized) - obsolete  (cytosol)
   Genes: (WP_011865715.1 and WP_011866246.1) or (WP_011864664.1 and WP_011865715.1 and WP_011866245.1 and WP_011866246.1)

122. Ribonucleoside-triphosphate reductase (ATP) (flavodoxin) (RNTR1c2)
   ATP + 2 Flavodoxin reduced + 2 H+ => DATP + 2 Flavodoxin semi oxidized + H2O  (cytosol)
   Genes: (WP_011865715.1 and WP_011866246.1) or (WP_011864664.1 and WP_011865715.1 and WP_011866245.1 and WP_011866246.1)

123. Ribonucleoside triphosphate reductase  GTP (RNTR2), EC 1.17.4.2
   GTP + Reduced thioredoxin => DGTP + H2O + Oxidized thioredoxin  (cytosol)
   Genes: WP_011866246.1 or WP_041407136.1

124. Ribonucleoside-triphosphate reductase (GTP) (flavodoxin) (RNTR2c)
   GTP + Flavodoxin (reduced) - obsolete => DGTP + H2O + Flavodoxin (oxidized) - obsolete  (cytosol)
   Genes: (WP_011865715.1 and WP_011866246.1) or (WP_011864664.1 and WP_011865715.1 and WP_011866245.1 and WP_011866246.1)

125. Ribonucleoside-triphosphate reductase (GTP) (flavodoxin) (RNTR2c2)
   2 Flavodoxin reduced + GTP + 2 H+ => DGTP + 2 Flavodoxin semi oxidized + H2O  (cytosol)
   Genes: (WP_011865715.1 and WP_011866246.1) or (WP_011864664.1 and WP_011865715.1 and WP_011866245.1 and WP_011866246.1)